One subsystem of Model Exported from COBRA Toolbox (hongzhonglu/yeast_GEM_multi_omics_analysis), a genome-scale metabolic model of Saccharomyces cerevisiae S288C: 13 reactions and 2 genes.

1. UDPgalactose transport
   UDP-D-galactose (s_1541) → UDP-D-galactose (s_1542)  (cytoplasm)
   Genes: HUT1

2. GDP transport
   GDP (s_0740) ⇌ GDP (s_0739)  (cytoplasm)

3. H+ diffusion
   H+ (s_0794) ⇌ H+ (s_0797)  (cytoplasm)

4. water diffusion
   H2O (s_0803) ⇌ H2O (s_0806)  (cytoplasm)

5. ceramide transport
   ceramide backbone (s_3721) → ceramide backbone (s_3722)  (cytoplasm)
   Note: pseudo-reaction part of the SLIMEr formalism (PR #112); units in mg/gDWh

6. inositol phosphomannosylinositol phosphoceramide transport
   inositol phosphomannosylinositol phosphoceramide backbone (s_0859) → inositol phosphomannosylinositol phosphoceramide backbone (s_3723)  (cytoplasm)
   Note: pseudo-reaction part of the SLIMEr formalism (PR #112); units in mg/gDWh

7. inositol-P-ceramide transport
   inositol-P-ceramide backbone (s_0892) → inositol-P-ceramide backbone (s_3724)  (cytoplasm)
   Note: pseudo-reaction part of the SLIMEr formalism (PR #112); units in mg/gDWh

8. mannosylinositol phosphorylceramide transport
   mannosylinositol phosphorylceramide backbone (s_1114) → mannosylinositol phosphorylceramide backbone (s_3725)  (cytoplasm)
   Note: pseudo-reaction part of the SLIMEr formalism (PR #112); units in mg/gDWh

9. Calcium-transporting ATPase 2 (EC 3.6.3.8) (Golgi Ca(2+)-ATPase)
   H2O + Ca(2+) + ATP → H+ + phosphate + Ca(2+) + ADP  (cytoplasm)
   Genes: PMR1
   Note: added after new annotation (PR #142)

10. phosphate transport
   phosphate (s_1322) ⇌ phosphate (s_1325)  (cytoplasm)

11. UDP transport
   UDP (s_1538) ⇌ UDP (s_1539)  (cytoplasm)
   Note: added after Gapfilling (PR #185); unknown transporter

12. UMP transport
   UMP (s_1545) ⇌ UMP (s_1546)  (cytoplasm)

13. UDP-N-acetyl-alpha-D-glucosamine transport
   UDP-N-acetyl-alpha-D-glucosamine (s_1544) ⇌ UDP-N-acetyl-alpha-D-glucosamine (s_4025)  (cytoplasm)

Genes: HUT1, PMR1

Subsystem: Transport [c, g]